Gut microbiome atlas model msp_0007, a genome-scale metabolic model of Bacteroides ovatus (metagenomic species pangenome msp_0007): subsystems with one or two reactions
The model file names no subsystems; reactions are grouped by the subsystem or pathway that their identifiers have in BiGG, VMH, KEGG or MetaCyc, so a group may be only a fragment of its pathway.

(aminomethyl)phosphonate degradation
- H2O + PPi -> 2 Phosphate + 2 H+ in the cytosol. Pyrophosphate phosphohydrolase (EC 3.6.1.1), no gene assigned.

nylon-6 oligomer degradation
- H2O + N-(6-Aminohexanoyl)-6-aminohexanoate <-> 2 Epsilcapramine in the cytosol. N-(6-Aminohexanoyl)-6-aminohexanoate amidohydrolase (EC 3.5.1.46), no gene assigned.

pyruvate fermentation to acetate and lactate I
- NAD + CoA + Pyruvate -> NADH + CO2 + Acetyl-CoA in the cytosol. pyruvate:NAD+ 2-oxidoreductase (CoA-acetylating) (EC 1.2.4.1, 1.8.1.4, 2.3.1.12, 1.2.1.51), no gene assigned.

superoxide radicals degradation
- 2 O2- -> O2 + H2O2 in the cytosol. Superoxide:superoxide oxidoreductase (EC 1.15.1.1), no gene assigned.

glucose and glucose-1-phosphate degradation
- H2O + Glucose-1-phosphate -> Phosphate + D-Glucose + H+ in the cytosol. D-Glucose-1-phosphate phosphohydrolase (EC 3.1.3.10), no gene assigned.

Carbon fixation pathways in prokaryotes
- Acetyl-CoA + Oxaloacetate -> (3S)-Citryl-CoA in the cytosol. (3S)-Citryl-CoA oxaloacetate-lyase (EC 4.1.3.34), no gene assigned.

D-Alanine metabolism
- L-Alanine <-> D-Alanine in the cytosol. L-Alanine racemase (EC 5.1.1.1), no gene assigned.
- ATP + 2 D-Alanine -> ADP + Phosphate + H+ + Ala-Ala in the cytosol. D-AlanineD-Alanine ligase (ADP-forming) (EC 6.3.2.4), no gene assigned.

superpathway of chorismate metabolism
- H2O + GTP -> Formate + H+ + 7,8-Dihydroneopterin 3'-triphosphate in the cytosol. GTP 7,8-8,9-dihydrolase (EC 3.5.4.16), no gene assigned.

S-methyl-5-thio-alpha-D-ribose 1-phosphate degradation II
- MTTL + O-Acetyl-L-homoserine -> Acetate + L-Methionine + H+ in the cytosol. O-Acetyl-L-homoserine acetate-lyase (adding methanethiol) (EC 2.5.1.49, 4.2.99.10), no gene assigned.

pentose phosphate pathway (oxidative branch) I
- NADP + D-glucose-6-phosphate <-> NADPH + H+ + 6-phospho-D-glucono-1-5-lactone in the cytosol. D-Glucose-6-phosphate:NADP+ 1-oxoreductase (EC 1.1.1.49), no gene assigned.

sorbitol biosynthesis II
- D-Glucose + D-Fructose -> Gluconolactone + Sorbitol in the cytosol. D-Glucose:D-fructose oxidoreductase (EC 1.1.99.28), no gene assigned.

beta-alanine biosynthesis II
- ATP + CoA + H+ + Propionate -> PPi + AMP + Propionyl-CoA in the cytosol. Propanoate:CoA ligase (AMP-forming) (EC 6.2.1.17, 6.2.1.1), no gene assigned.

choline-O-sulfate degradation
- H2O + Choline sulfate -> Sulfate + H+ + Choline in the cytosol. Choline sulfate sulfohydrolase (EC 3.1.6.6), no gene assigned.

superpathway of (Kdo)2-lipid A biosynthesis
- D-Arabinose5-phosphate <-> D-Ribulose5-phosphate in the cytosol. D-Arabinose-5-phosphate ketol-isomerase (EC 5.3.1.13), no gene assigned.

succinoglycan biosynthesis
- UDP-galactose + Undecaprenylphosphate <-> UMP + alpha-D-Galactosyl-diphosphoundecaprenol in the cytosol. UDP galactose:undecaprenyl-phosphate galactose phosphotransferase (EC 2.7.8.6), no gene assigned.

D-arabinose degradation II
- D-Arabinose <-> D-Ribulose in the cytosol. D-Arabinose ketol-isomerase (EC 5.3.1.3), no gene assigned.

4-hydroxyphenylacetate degradation
- 4-Hydroxy-2-ketopimelate <-> Pyruvate + 4-Oxobutanoate in the cytosol. 4-hydroxy-2-oxo-heptandioate succinate semialdehyde-lyase (EC 4.1.2.-), no gene assigned.

L-idonate degradation
- NADH + H+ + 5-Dehydrogluconate -> NAD + GLCN in the cytosol. D-Gluconate:NAD+ 5-oxidoreductase (EC 1.1.1.69), no gene assigned.
- NADPH + H+ + 5-Dehydrogluconate -> NADP + GLCN in the cytosol. D-Gluconate:NADP+ 5-oxidoreductase (EC 1.1.1.69), no gene assigned.

Toluene degradation
- NAD + Phenylcarbinol <-> NADH + H+ + Benzaldehyde in the cytosol. Benzyl alcohol:NAD+ oxidoreductase (EC 1.1.1.90), no gene assigned.

sedoheptulose bisphosphate bypass
- ATP + Sedoheptulose7-phosphate -> ADP + Sedoheptulose 1,7-bisphosphate in the cytosol. ATP:Sedoheptulose 7-phosphate 1-phosphotransferase (EC 2.7.1.11), no gene assigned.

homospermidine biosynthesis
- Putrescine + Spermidine <-> 1,3-Propanediamine + Homospermidine in the cytosol. Spermidine:putrescine 4-aminobutyltransferase (EC 2.5.1.45, 2.5.1.44), no gene assigned.

L-lysine biosynthesis I
- Pyruvate + L-Aspartate4-semialdehyde -> 2 H2O + H+ + Dihydrodipicolinate in the cytosol. L-Aspartate-4-semialdehyde hydro-lyase (adding pyruvate and (EC 4.2.1.52), no gene assigned.

arachidonate metabolites biosynthesis
- NADH + H+ + (5Z,13E)-11alpha-Hydroxy-9,15-dioxoprost-13-enoate -> NAD + Dinoprostone in the cytosol. (5Z,13E)-(15S)-11alpha,15-Dihydroxy-9-oxoprost-13-enoate:NAD+15- (EC 1.1.1.141), no gene assigned.

glycocholate metabolism (bacteria)
- NADH + H+ + 3alpha,12alpha-Dihydroxy-7-oxo-5beta-cholanate -> NAD + Cholate in the cytosol. 3alpha,7alpha,12alpha-Trihydroxy-5beta-cholanate:NAD+ (EC 1.1.1.159), no gene assigned.

phenylmercury acetate degradation
- NADP + Hg -> NADPH + H+ + Hg2+ in the cytosol. Hg:NADP+ oxidoreductase (EC 1.16.1.1), no gene assigned.

Penicillin and cephalosporin biosynthesis
- H2O + Cephalosporin C -> Acetate + H+ + Deacetylcephalosporin C in the cytosol. Cephalosporin-C acetylhdrolase (EC 3.1.1.41), no gene assigned.
- H2O + Penam -> H+ + Penicilloic acid in the cytosol. Penicillin hydrolase (EC 3.5.2.6), no gene assigned.

methylglyoxal degradation VI
- NADH + H+ + D-Lactaldehyde -> NAD + (R)-1,2-Propanediol in the cytosol. (R)-Propane-1,2-diol:NAD+ oxidoreductase (EC 1.1.1.77), no gene assigned.

L-cysteine degradation III
- HCN + Mercaptopyruvate <-> Pyruvate + H+ + Thiocyanate in the cytosol. 3-mercaptopyruvate:cyanide sulfurtransferase (EC 2.8.1.2), no gene assigned.

superpathway of seleno-compound metabolism
- O-Acetyl-L-serine + Selenide <-> Acetate + H+ + Selenocysteine in the cytosol. O3-Acetyl-L-serine acetate-lyase (adding hydrogen sulfide) (EC 2.5.1.47), no gene assigned.

D-Arginine and D-ornithine metabolism
- H2O + NADP + 2,4-Diaminopentanoate <-> NADPH + NH3 + H+ + 2-Amino-4-oxopentanoate in the cytosol. D-threo-2,4-diaminopentanoate:NADP+ oxidoreductase(phosphorylating) (EC 1.2.1.12, 1.4.1.12), no gene assigned.

enterobacterial common antigen biosynthesis
- 2-Oxoglutarate + dTDP-4-amino-4,6-dideoxy-D-galactose -> L-Glutamate + dTDP-4-oxo-6-deoxy-D-glucose in the cytosol. dTDP-4-amino-4,6-dideoxy-D-galactose:2-oxoglutarate aminotransferase (EC 2.6.1.59, 2.6.1.33), no gene assigned.
- UDP-N-acetylglucosamine + Undecaprenylphosphate <-> UMP + Undecaprenyl diphospho N-acetyl-glucosamine in the cytosol. UDP-N-acetylglucosamine:undecaprenylphosphate N-acetylglucosamine -1-phosphate transferase (EC 2.7.8.33), no gene assigned.

di-homo-gamma-linolenate metabolites biosynthesis
- NADPH + H+ + (13E)-11alpha-Hydroxy-9,15-dioxoprost-13-enoate -> NADP + Alprostadil in the cytosol. (13E)-(15S)-11alpha,15-dihydroxy-9-oxoprost-13-enoate:NADP+ (EC 1.1.1.197), no gene assigned.

lactose degradation II
- H2O + 3-Ketolactose -> beta-D-Glucose + 3-Keto-beta-D-galactose in the cytosol. 3-Ketolactose galactohydrolase (EC 3.2.1.23), no gene assigned.

Polycyclic aromatic hydrocarbon degradation
- NAD + Phthalate-4,5-cis-dihydrodiol -> NADH + H+ + 4,5-Dihydroxyphthalate in the cytosol. cis-4,5-dihydroxycyclohexa-1(6),2-diene-1,2-dicarboxylate:NAD+ (EC 1.3.1.64), no gene assigned.

Styrene degradation
- H2O + 2-Hydroxy-6-oxoocta-2,4,7-trienoate -> H+ + Acrylate + Oxopent-4-enoate in the cytosol. 2-Hydroxy-6-oxoocta-2,4,7-trienoate formylhydrolase (EC 3.7.1.9), no gene assigned.
- NH3 + PACT -> 2 H2O + H+ + Benzyl cyanide in the cytosol. phenylacetonitrile aminohydrolase (EC 3.5.5.1), no gene assigned.

Dioxin degradation
- H2O + 2-Hydroxy-6-oxo-(2'-aminophenyl)-hexa-2,4-dienoate -> H+ + Anthranilate + Oxopent-4-enoate in the cytosol. 2-Hydroxy-6-oxo-(2'-aminophenyl)-hexa-2,4-dienoate benzoylhydrolase (EC 3.7.1.-), no gene assigned.

Biosynthesis of 12-, 14- and 16-membered macrolides
- S-Adenosyl-homocysteine + H+ + Abomacetin <-> S-Adenosyl-L-methionine + Erythromycin C in the cytosol. rxn03809 (EC 2.1.1.254), no gene assigned.
- S-Adenosyl-homocysteine + H+ + Erythromycin B <-> S-Adenosyl-L-methionine + Erythromycin D in the cytosol. rxn03821 (EC 2.1.1.254), no gene assigned.

poly(ribitol phosphate) wall teichoic acid biosynthesis I (B. subtilis)
- UDP-N-acetyl-D-mannosamine + Undecaprenyl diphospho N-acetyl-glucosamine <-> UDP + N-Acetyl-beta-D-mannosaminyl-1,4-N-acetyl-D- glucosaminyldiphosphoundecaprenol in the cytosol. UDP-N-acetyl-D-mannosamine:N-acetyl-beta-D- (EC 2.4.1.187), no gene assigned.

unsaturated, even numbered fatty acid beta-oxidation
- H2O + Crotonyl-CoA <-> 3-Hydroxybutanoyl-CoA in the cytosol. rxn03874 (EC 4.2.1.17), no gene assigned.

Butirosin and neomycin biosynthesis
- NADH + FMN + H+ -> NAD + FMNH2 in the cytosol. FMNH2:NAD+ oxidoreductase (EC 1.5.1.29), no gene assigned.
- NADPH + FMN + H+ -> NADP + FMNH2 in the cytosol. FMNH2:NADP+ oxidoreductase (EC 1.5.1.29), no gene assigned.

Caprolactam degradation
- H+ + N-Cyclohexylformamide <-> H2O + Cyclohexyl isocyanide in the cytosol. N-cyclohexylformamide hydro-lyase (EC 4.2.1.103), no gene assigned.
- FADH2 + 5-Carboxy-2-pentenoyl-CoA -> FAD + Adipyl-CoA in the cytosol. dicarboxylate acyl-coa dehydrogenase (c6:0) (EC 1.3.99.-), no gene assigned.

Limonene and pinene degradation
- H2O + cis-2-Methyl-5-isopropylhexa-2,5-dienoyl-CoA <-> 3-Hydroxy-2,6-dimethyl-5-methylene-heptanoyl-CoA in the cytosol. cis-2-Methyl-5-isopropylhexa-2,5-dienoyl-CoA hydro-lyase (EC 4.2.1.17), no gene assigned.
- H2O + trans-2-Methyl-5-isopropylhexa-2,5-dienoyl-CoA <-> 3-Hydroxy-2,6-dimethyl-5-methylene-heptanoyl-CoA in the cytosol. trans-2-Methyl-5-isopropylhexa-2,5-dienoyl-CoA hydro-lyase (EC 4.2.1.17), no gene assigned.

Isoflavonoid biosynthesis
- NADPH + H+ + 2'-Hydroformononetin <-> NADP + Vestitone in the cytosol. vestitone:NADP+ oxidoreductase (EC 1.3.1.45), no gene assigned.

Biosynthesis of ansamycins
- ribose-5-phosphate + Aminofructose 6-phosphate -> Sedoheptulose7-phosphate + Iminoerythrose 4-phosphate in the cytosol. sedoheptulose-7-phosphate:D-glyceraldehyde-3-phosphate (EC 2.2.1.1), no gene assigned.

Naphthalene degradation
- NADH + H+ + 1-Naphthaldehyde -> NAD + 1-Naphthalenemethanol in the cytosol. alcohol:NAD+ oxidoreductase (EC 1.1.1.1), no gene assigned.
- NADH + H+ + 2-Naphthaldehyde -> NAD + (2-Naphthyl)methanol in the cytosol. alcohol:NAD+ oxidoreductase (EC 1.1.1.1), no gene assigned.

Metabolism of xenobiotics by cytochrome P450
- NADP + 1,2-Dihydronaphthalene-1,2-diol -> NADPH + H+ + 1,2-Naphthalenediol in the cytosol. 1,2-Dihydronaphthalene-1,2-diol dehydrogenase (EC 1.3.1.20), no gene assigned.
- NADH + H+ + Chloral hydrate -> H2O + NAD + Trichloroethanol in the cytosol. Trichloroethanol:NAD+ oxidoreductase (EC 1.1.1.1), no gene assigned.

colanic acid building blocks biosynthesis
- GDP-4-dehydro-D-rhamnose <-> GDP-4-keto-6-L-deoxygalactose in the cytosol. rxn04865 (EC 1.1.1.271), no gene assigned.

formaldehyde oxidation II (glutathione-dependent)
- NADP + S-(Hydroxymethyl)glutathione -> NADPH + H+ + S-Formylglutathione in the cytosol. S-(hydroxymethyl)glutathione:NADP+ oxidoreductase (EC 1.1.1.284), no gene assigned.

adenosylcobalamin biosynthesis II (aerobic)
- S-Adenosyl-homocysteine + H+ + Precorrin 2 -> S-Adenosyl-L-methionine + Precorrin 1 in the cytosol. S-adenosyl-L-methionine:precorrin-1 C-methyltransferase (EC 2.1.1.107), no gene assigned.
- S-Adenosyl-homocysteine + H+ + Precorrin 1 -> S-Adenosyl-L-methionine + UroporphyrinogenIII in the cytosol. S-adenosyl-L-methionine:uroporphyrinogen-III C-methyltransferase (EC 2.1.1.107), no gene assigned.

glycine betaine biosynthesis IV (from glycine)
- S-Adenosyl-L-methionine + Sarcosine -> S-Adenosyl-homocysteine + H+ + Dimethylglycine in the cytosol. S-adenosyl-L-methionine:sarcosine N-methyltransferase (EC 2.1.1.156, 2.1.1.157), no gene assigned.

kojibiose degradation
- Phosphate + H+ + 2-alpha-D-Glucosyl-D-glucose <-> D-Glucose + beta-D-Glucose 1-phosphate in the cytosol. 2-alpha-D-glucosyl-D-glucose:phosphate beta-D-glucosyltransferase (EC 2.4.1.230), no gene assigned.

tetrahydropteridine recycling
- NAD + Tetrahydropteridine -> NADH + H+ + Dihydropteridine in the cytosol. 5,6,7,8-tetrahydropteridine:NADH+ oxidoreductase (EC 1.5.1.34), no gene assigned.
- NADP + Tetrahydropteridine -> NADPH + H+ + Dihydropteridine in the cytosol. 5,6,7,8-tetrahydropteridine:NADPH+ oxidoreductase (EC 1.5.1.34), no gene assigned.

long-chain fatty acid activation
- ATP + CoA + H+ + Myristic acid -> PPi + AMP + Myristoyl-CoA in the cytosol. fatty-acid--CoA ligase (tetradecanoate) (EC 6.2.1.3), no gene assigned.

N-Glycan biosynthesis
- GDP-mannose + Dolichyl phosphate <-> GDP + Dolichyl phosphate D-mannose in the cytosol. GDPmannose:dolichyl-phosphate O-beta-D-mannosyltransferase (EC 2.4.1.83), no gene assigned.

S-adenosyl-L-methionine cycle I
- S-Ribosylhomocysteine -> Homocysteine + 4-5-dihydroxy-2-3-pentanedione in the cytosol. S-(5-deoxy-D-ribos-5-yl)-L-homocysteine homocysteine-lyase (EC 4.4.1.21), no gene assigned.

Salmonella enterica serotype O:4 O antigen biosynthesis (group B1)
- CDP-abequose + D-Mannosyl-L-rhamnosyl-D-galactose-1-diphospholipid <-> CDP + D-Abequosyl-D-mannosyl-rhamnosyl-D-galactose-1-diphospholipid in the cytosol. CDPabequose:D-mannosyl-L-rhamnosyl-D-galactose-1-diphospholipid (EC 2.4.1.60), no gene assigned.

Glycosphingolipid biosynthesis - ganglio series
- H2O + GM1 -> Galactose + GM2 in the cytosol. D-Galactosyl-N-acetyl-D-galactosaminyl-(N-acetylneuraminyl)-D- (EC 3.2.1.23), no gene assigned.
- H2O + GM2 -> N-Acetyl-D-chondrosamine + GM3 in the cytosol. N-Acetyl-D-galactosaminyl-(N-acetylneuraminyl)-D-galactosyl-D- (EC 3.2.1.52), no gene assigned.

arsenate detoxification I (glutaredoxin)
- S-Adenosyl-L-methionine + Methylarsonite <-> S-Adenosyl-homocysteine + 2 H+ + Cacodylate in the cytosol. S-adenosyl-L-methionine:methylarsonite As-methyltransferase (EC 2.1.1.137), no gene assigned.

Brassinosteroid biosynthesis
- Campesterol <-> Campest-4-en-3beta-ol in the cytosol. 3-oxosteroid Delta5-Delta4-isomerase (EC 5.3.3.1), no gene assigned.
- NAD + Campest-4-en-3beta-ol <-> NADH + H+ + Campest-4-en-3-one in the cytosol. 3beta-hydroxy-Delta5-steroid:NAD+ 3-oxidoreductase (EC 1.1.1.145), no gene assigned.

Steroid biosynthesis
- NADP + 4alpha-Methylzymosterol-4-carboxylate <-> NADPH + CO2 + 3-Keto-4-methylzymosterol in the cytosol. rxn07325 (EC 1.1.1.170), no gene assigned.

UREA CYCLE
- 2 ATP + NH3 + H2CO3 -> 2 ADP + Phosphate + H+ + Carbamoylphosphate in the cytosol. rxn07456 (EC 6.3.5.5), no gene assigned.

vancomycin resistance I
- H2O + Ala-Ala <-> 2 D-Alanine in the cytosol. D-Ala-D-Ala dipeptidase (EC 3.4.13.22, 3.4.17.14), no gene assigned.

Geraniol degradation
- H2O + (2E)-5-Methylhexa-2,4-dienoyl-CoA -> 3-Hydroxy-5-methylhex-4-enoyl-CoA in the cytosol. 3-hydroxy-5-methylhex-4-enoyl-CoA hydro-lyase (EC 4.2.1.17), no gene assigned.

Fluorobenzoate degradation
- H2O + 5-Fluoromuconolactone <-> 2 H+ + F- + Maleylacetate in the cytosol. 5-fluoromuconolactone lactonohydrolase (EC 3.1.1.45), no gene assigned.
- H2O + 4-Fluoromuconolactone <-> 2 H+ + F- + Maleylacetate in the cytosol. 4-fluoromuconolactone lactonohydrolase (EC 3.1.1.45), no gene assigned.

superpathway of cytosolic glycolysis (plants), pyruvate dehydrogenase and TCA cycle
- NAD + CoA + 2-Oxoglutarate -> NADH + CO2 + Succinyl-CoA in the cytosol. 2-Oxogluterate dehydrogenase (EC 1.2.4.2, 1.8.1.4, 2.3.1.61), no gene assigned.

superpathway of fatty acid biosynthesis II (plant)
- NADH + H+ + (2E)-Hexadecenoyl-[acp] -> NAD + Palmitoyl-ACP in the cytosol. enoyl-[acyl-carrier-protein] reductase (NADH) (n-C16:0) (EC 1.3.1.9), no gene assigned.
- H2O + Palmitoyl-ACP -> H+ + Palmitate + ACP in the cytosol. fatty-acyl-ACP hydrolase (EC 3.1.2.14), no gene assigned.

palmitate biosynthesis I (animals and fungi)
- NADPH + H+ + (2E)-Hexadecenoyl-[acp] -> NADP + Palmitoyl-ACP in the cytosol. enoyl-[acyl-carrier-protein] reductase (NADPH) (n-C16:0) (EC 1.3.1.10), no gene assigned.

superpathway of branched chain amino acid biosynthesis
- NADPH + H+ + 2-Aceto-2-hydroxybutanoate -> NADP + 2,3-Dihydroxy-3-methylvalerate in the cytosol. ketol-acid reductoisomerase (2-Acetolactate) (EC 1.1.1.86), no gene assigned.

spermine and spermidine degradation I
- Acetyl-CoA + Spermidine -> CoA + H+ + N1-Acetylspermidine in the cytosol. Spermidine acetyltransferase (EC 2.3.1.57), no gene assigned.

superpathway of phospholipid biosynthesis I (bacteria)
- Glycerol-3-phosphate + strcoa -> CoA + 1-octadecanoyl-sn-glycerol 3-phosphate in the cytosol. stearoyl-glycerol-3-phosphate O-acyltransferase (EC 2.3.1.15), no gene assigned.

fructoselysine and psicoselysine degradation
- ATP + fructoselysine -> ADP + Fructoselysine 6-phosphate in the cytosol. rxn11510 (EC 2.7.1.-), no gene assigned.

Flavone and flavonol biosynthesis
- H2O + Luteolin 7-O-[beta-D-glucuronosyl-(1->2)-beta-D-glucuronide]-4'-O-beta-D- glucuronide -> Glucuronate + Luteolin 7-O-beta-D-diglucuronide in the cytosol. beta-D-glucuronoside glucuronosohydrolase (EC 3.2.1.31), no gene assigned.

1,5-anhydrofructose degradation
- NADPH + H+ + 1,5-Anhydro-D-fructose -> NADP + 1,5-Anhydro-D-mannitol in the cytosol. 1,5-anhydro-D-mannitol:NADP+ oxidoreductase (EC 1.1.1.292), no gene assigned.

sulfide oxidation III (persulfide dioxygenase)
- H2O + O2 + S-Sulfanylglutathione -> GSH + Sulfite in the cytosol. S-sulfanylglutathione:oxygen oxidoreductase (EC 1.13.11.18), no gene assigned.

ketogluconate metabolism
- NADP + L-Sorbosonate <-> NADPH + H+ + 2,5-diketo-D-gluconate in the cytosol. 2-dehydro-L-idonate:NADP+ 5-oxidoreductase (EC 1.1.1.274), no gene assigned.

ATP biosynthesis
- ADP [cytosol] + Phosphate [cytosol] + 4 H+ [extracellularC] -> H2O [cytosol] + ATP [cytosol] + 3 H+ [cytosol]. ATP synthase (four protons for one ATP) (periplasm) (EC 3.6.3.14, 7.1.2.2), no gene assigned.

L-leucine degradation I
- ADP + Phosphate + Isovaleryl-CoA -> ATP + CoA + Isovaleric acid in the cytosol. 4-Methyl-2-oxopentanoate:NAD+ oxidoreductase (EC 1.2.1.25), no gene assigned.